One subsystem of EMBL GEMs Pseudoflavonifractor capillosus ATCC 29799, a genome-scale metabolic model of Pseudoflavonifractor capillosus ATCC 29799: 4 reactions and 2 genes.
The model file names no subsystems; reactions are grouped by the subsystem or pathway that their identifiers have in BiGG, VMH, KEGG or MetaCyc, so a group may be only a fragment of its pathway.

reaction | equation | compartment | EC | gene rule | PMID
Malic enzyme (NAD) | L-Malate + NAD+ => CO2 + NADH + Pyruvate | cytosol | 1.1.1.39 | WP_006572944.1 | -
Malic enzyme (NADP) | L-Malate + NADP+ => CO2 + NADPH + Pyruvate | cytosol | 1.1.1.40 | WP_006572944.1 | -
Inorganic diphosphatase | H2O + Diphosphate => H+ + 2 Phosphate | cytosol | 3.6.1.1 | WP_006573480.1 | -
Inorganic triphosphatase | H2O + Inorganic triphosphate => H+ + Phosphate + Diphosphate | cytosol | 3.6.1.25 | WP_006573480.1 | -

Subsystem: Anaplerotic Reactions